AGORA2 Escherichia coli TW10509: Transport, periplasmatic (part 4 of 6)
Organism: Escherichia coli TW10509
1148 reactions.

573. Glycyl-L-asparagine transport via ABC system, periplasmatic (GLYASNabcpp)
   ATP [cytosol] + Glycyl-L-asparagine [periplasm] + H2O [cytosol] -> ADP [cytosol] + Glycyl-L-asparagine [cytosol] + H+ [cytosol] + phosphate [cytosol]

574. Glycyl-L-aspartate diffusion extracellular to periplasm (GLYASPtex)
   Glycyl-L-aspartate [extracellular space] <-> Glycyl-L-aspartate [periplasm]

575. Glycyl-L-aspartate transport via ABC system, periplasmatic (GLYASPabcpp)
   ATP [cytosol] + Glycyl-L-aspartate [periplasm] + H2O [cytosol] -> ADP [cytosol] + Glycyl-L-aspartate [cytosol] + H+ [cytosol] + phosphate [cytosol]

576. glycine betaine diffusion extracellular to periplasm (GLYBtex)
   glycine betaine [extracellular space] <-> glycine betaine [periplasm]

577. Glycine betaine transport via ABC system, periplasmatic (GLYBabcpp)
   ATP [cytosol] + glycine betaine [periplasm] + H2O [cytosol] -> ADP [cytosol] + glycine betaine [cytosol] + H+ [cytosol] + phosphate [cytosol]

578. Glycine betaine transport via proton symport, reversible, periplasmatic (GLYBt2rpp)
   glycine betaine [periplasm] + H+ [periplasm] <-> glycine betaine [cytosol] + H+ [cytosol]

579. Glycerol 3-phosphate diffusion extracellular to periplasm (GLYC3Ptex)
   Glycerol 3-phosphate [extracellular space] <-> Glycerol 3-phosphate [periplasm]

580. sn-Glycerol 3-phosphate transport via ABC system, periplasmatic (GLYC3Pabcpp), EC 3.6.3.20
   ATP [cytosol] + Glycerol 3-phosphate [periplasm] + H2O [cytosol] -> ADP [cytosol] + Glycerol 3-phosphate [cytosol] + H+ [cytosol] + phosphate [cytosol]

581. glycerol-3-phosphate transport in via proton symport irreversible, periplasmatic (GLYC3Ptipp)
   Glycerol 3-phosphate [periplasm] + H+ [periplasm] -> Glycerol 3-phosphate [cytosol] + H+ [cytosol]

582. glycolate diffusion extracellular to periplasm (GLYCLTtex)
   glycolate [extracellular space] <-> glycolate [periplasm]

583. glycolate transport via proton symport, reversible, periplasmatic (GLYCLTt2rpp)
   glycolate [periplasm] + H+ [periplasm] <-> glycolate [cytosol] + H+ [cytosol]

584. Gly-Cys diffusion extracellular to periplasm (GLYCYStex)
   Gly-Cys [extracellular space] <-> Gly-Cys [periplasm]

585. Gly-Cys ABC transporter, periplasmatic (GLYCYSabcpp)
   ATP [cytosol] + Gly-Cys [periplasm] + H2O [cytosol] -> ADP [cytosol] + Gly-Cys [cytosol] + H+ [cytosol] + phosphate [cytosol]

586. Glycerol diffusion extracellular to periplasm (GLYCtex)
   Glycerol [extracellular space] <-> Glycerol [periplasm]

587. Glycerol Transport via Channel, periplasmatic (GLYCtpp)
   Glycerol [cytosol] <-> Glycerol [periplasm]

588. Glycyl-L-glutamine diffusion extracellular to periplasm (GLYGLNtex)
   Glycyl-L-glutamine [extracellular space] <-> Glycyl-L-glutamine [periplasm]

589. Glycyl-L-glutamine transport via ABC system, periplasmatic (GLYGLNabcpp)
   ATP [cytosol] + Glycyl-L-glutamine [periplasm] + H2O [cytosol] -> ADP [cytosol] + Glycyl-L-glutamine [cytosol] + H+ [cytosol] + phosphate [cytosol]

590. Glycyl-L-glutamate diffusion extracellular to periplasm (GLYGLUtex)
   Glycyl-L-glutamate [extracellular space] <-> Glycyl-L-glutamate [periplasm]

591. Glycyl-L-glutamate transport via ABC system, periplasmatic (GLYGLUabcpp)
   ATP [cytosol] + Glycyl-L-glutamate [periplasm] + H2O [cytosol] -> ADP [cytosol] + Glycyl-L-glutamate [cytosol] + H+ [cytosol] + phosphate [cytosol]

592. Glycylleucine diffusion extracellular to periplasm (GLYLEUtex)
   Glycylleucine [extracellular space] <-> Glycylleucine [periplasm]

593. Transport of Glycylleucine by the Apical Pept1 Amino Acid Transporters, periplasmatic (GLYLEUPEPT1tcpp)
   Glycylleucine [periplasm] + H+ [periplasm] -> Glycylleucine [cytosol] + H+ [cytosol]

594. Glycyl-L-methionine diffusion extracellular to periplasm (GLYMETtex)
   Glycyl-L-methionine [extracellular space] <-> Glycyl-L-methionine [periplasm]

595. Glycyl-L-methionine transport via ABC system, periplasmatic (GLYMETabcpp)
   ATP [cytosol] + Glycyl-L-methionine [periplasm] + H2O [cytosol] -> ADP [cytosol] + Glycyl-L-methionine [cytosol] + H+ [cytosol] + phosphate [cytosol]

596. Glycylphenylalanine diffusion extracellular to periplasm (GLYPHEtex)
   Glycylphenylalanine [extracellular space] <-> Glycylphenylalanine [periplasm]

597. Glycyl-L-phenylalanine transport via ABC system, periplasmatic (GLYPHEabcpp)
   ATP [cytosol] + Glycylphenylalanine [periplasm] + H2O [cytosol] -> ADP [cytosol] + Glycylphenylalanine [cytosol] + H+ [cytosol] + phosphate [cytosol]

598. Glycylproline diffusion extracellular to periplasm (GLYPROtex)
   Glycylproline [extracellular space] <-> Glycylproline [periplasm]

599. Glycyl-L-proline transport via ABC system, periplasmatic (GLYPROabcpp)
   ATP [cytosol] + Glycylproline [periplasm] + H2O [cytosol] -> ADP [cytosol] + Glycylproline [cytosol] + H+ [cytosol] + phosphate [cytosol]

600. Glycyl-L-tyrosine diffusion extracellular to periplasm (GLYTYRtex)
   Glycyl-L-tyrosine [extracellular space] <-> Glycyl-L-tyrosine [periplasm]

601. Glycyl-L-tyrosine transport via ABC system, periplasmatic (GLYTYRabcpp)
   ATP [cytosol] + Glycyl-L-tyrosine [periplasm] + H2O [cytosol] -> ADP [cytosol] + Glycyl-L-tyrosine [cytosol] + H+ [cytosol] + phosphate [cytosol]

602. Glycine diffusion extracellular to periplasm (GLYtex)
   Glycine [extracellular space] <-> Glycine [periplasm]

603. Glycine Reversible Transport via Proton Symport, periplasmatic (GLYt2rpp)
   Glycine [periplasm] + H+ [periplasm] <-> Glycine [cytosol] + H+ [cytosol]

604. Gemfibrozil 1-O-Beta-Glucuronide diffusion extracellular to periplasm (GMFL_GLCtex)
   Gemfibrozil 1-O-Beta-Glucuronide [extracellular space] <-> Gemfibrozil 1-O-Beta-Glucuronide [periplasm]

605. Glucuronate transport in via proton symport Gemfibrozil 1-O-Beta-Glucuronide, periplasmatic (GMFL_GLCt2pp)
   Gemfibrozil 1-O-Beta-Glucuronide [periplasm] + H+ [periplasm] -> Gemfibrozil 1-O-Beta-Glucuronide [cytosol] + H+ [cytosol]

606. M3 Glucuronide diffusion extracellular to periplasm (GMFL_MIII_GLCtex)
   M3 Glucuronide [extracellular space] <-> M3 Glucuronide [periplasm]

607. Glucuronate transport in via proton symport M3 Glucuronide, periplasmatic (GMFL_MIII_GLCt2pp)
   M3 Glucuronide [periplasm] + H+ [periplasm] -> M3 Glucuronide [cytosol] + H+ [cytosol]

608. beta-glucuronidase reaction product export Gemfibrozil M3 (Benzoic Acid Metabolite), periplasmatic (GMFL_MIIItepp)
   Gemfibrozil M3 (Benzoic Acid Metabolite) [cytosol] -> Gemfibrozil M3 (Benzoic Acid Metabolite) [periplasm]

609. Gemfibrozil M3 (Benzoic Acid Metabolite) diffusion extracellular to periplasm (GMFL_MIIItex)
   Gemfibrozil M3 (Benzoic Acid Metabolite) [extracellular space] <-> Gemfibrozil M3 (Benzoic Acid Metabolite) [periplasm]

610. M2 Glucuronide diffusion extracellular to periplasm (GMFL_MII_GLCtex)
   M2 Glucuronide [extracellular space] <-> M2 Glucuronide [periplasm]

611. Glucuronate transport in via proton symport M2 Glucuronide, periplasmatic (GMFL_MII_GLCt2pp)
   M2 Glucuronide [periplasm] + H+ [periplasm] -> M2 Glucuronide [cytosol] + H+ [cytosol]

612. beta-glucuronidase reaction product export Gemfibrozil M2 (Benzyl Alcohol Metabolite), periplasmatic (GMFL_MIItepp)
   Gemfibrozil M2 (Benzyl Alcohol Metabolite) [cytosol] -> Gemfibrozil M2 (Benzyl Alcohol Metabolite) [periplasm]

613. Gemfibrozil M2 (Benzyl Alcohol Metabolite) diffusion extracellular to periplasm (GMFL_MIItex)
   Gemfibrozil M2 (Benzyl Alcohol Metabolite) [extracellular space] <-> Gemfibrozil M2 (Benzyl Alcohol Metabolite) [periplasm]

614. M1 Glucuronide diffusion extracellular to periplasm (GMFL_MI_GLCtex)
   M1 Glucuronide [extracellular space] <-> M1 Glucuronide [periplasm]

615. Glucuronate transport in via proton symport M1 Glucuronide, periplasmatic (GMFL_MI_GLCt2pp)
   M1 Glucuronide [periplasm] + H+ [periplasm] -> M1 Glucuronide [cytosol] + H+ [cytosol]

616. beta-glucuronidase reaction product export Gemfibrozil M1 (4-Ring Hydroxylated Metabolite), periplasmatic (GMFL_MItepp)
   Gemfibrozil M1 (4-Ring Hydroxylated Metabolite) [cytosol] -> Gemfibrozil M1 (4-Ring Hydroxylated Metabolite) [periplasm]

617. Gemfibrozil M1 (4-Ring Hydroxylated Metabolite) diffusion extracellular to periplasm (GMFL_MItex)
   Gemfibrozil M1 (4-Ring Hydroxylated Metabolite) [extracellular space] <-> Gemfibrozil M1 (4-Ring Hydroxylated Metabolite) [periplasm]

618. beta-glucuronidase reaction product export Gemfibrozil, periplasmatic (GMFLtepp)
   Gemfibrozil [cytosol] -> Gemfibrozil [periplasm]

619. Gemfibrozil diffusion extracellular to periplasm (GMFLtex)
   Gemfibrozil [extracellular space] <-> Gemfibrozil [periplasm]

620. Guanosine diffusion extracellular to periplasm (GSNtex)
   Guanosine [extracellular space] <-> Guanosine [periplasm]

621. Guanosine Transport in via Proton Symport Reversible, periplasmatic (GSNt2rpp)
   Guanosine [periplasm] + H+ [periplasm] <-> Guanosine [cytosol] + H+ [cytosol]

622. glucuronide-thiomethyl-acetaminophen conjugate diffusion extracellular to periplasm (GTACMPtex)
   glucuronide-thiomethyl-acetaminophen conjugate [extracellular space] <-> glucuronide-thiomethyl-acetaminophen conjugate [periplasm]

623. Glucuronate transport in via proton symport glucuronide-thiomethyl-acetaminophen conjugate, periplasmatic (GTACMPt2pp)
   glucuronide-thiomethyl-acetaminophen conjugate [periplasm] + H+ [periplasm] -> glucuronide-thiomethyl-acetaminophen conjugate [cytosol] + H+ [cytosol]

624. Water diffusion extracellular to periplasm (H2Otex)
   H2O [extracellular space] <-> H2O [periplasm]

625. H2O Transport via Diffusion, periplasmatic (H2Otpp)
   H2O [periplasm] <-> H2O [cytosol]

626. hydrogen transport, periplasmatic (H2tdpp)
   Hydrogen [cytosol] <-> Hydrogen [periplasm]

627. Hydrogen diffusion extracellular to periplasm (H2tex)
   Hydrogen [extracellular space] <-> Hydrogen [periplasm]

628. Hexadecanoate (n-C16:0) diffusion extracellular to periplasm (HDCAtex)
   Hexadecanoate (n-C16:0) [extracellular space] <-> Hexadecanoate (n-C16:0) [periplasm]

629. Hexadecanoate transport via proton symport, periplasmatic (HDCAt2pp)
   H+ [periplasm] + Hexadecanoate (n-C16:0) [periplasm] -> H+ [cytosol] + Hexadecanoate (n-C16:0) [cytosol]

630. hexanesulfonate diffusion extracellular to periplasm (HEXStex)
   hexanesulfonate [extracellular space] <-> hexanesulfonate [periplasm]

631. hexanesulfonate transport via ABC system, periplasmatic (HEXSabcpp)
   ATP [cytosol] + H2O [cytosol] + hexanesulfonate [periplasm] -> ADP [cytosol] + H+ [cytosol] + hexanesulfonate [cytosol] + phosphate [cytosol]

632. Mercury (Hg+2) ABC transporter, periplasmatic (HG2abcpp)
   ATP [cytosol] + H2O [cytosol] + Hg2+ [cytosol] -> ADP [cytosol] + H+ [cytosol] + Hg2+ [periplasm] + phosphate [cytosol]

633. Hg2+ diffusion extracellular to periplasm (HG2tex)
   Hg2+ [extracellular space] <-> Hg2+ [periplasm]

634. L-histidine diffusion extracellular to periplasm (HIS_Ltex)
   L-histidine [extracellular space] <-> L-histidine [periplasm]

635. Transport of L-Histidine by Y+ Transporter, periplasmatic (HISCAT1pp)
   L-histidine [cytosol] <-> L-histidine [periplasm]

636. L-histidine transport via ABC system, periplasmatic (HISabcpp), EC 3.6.3.21
   ATP [cytosol] + H2O [cytosol] + L-histidine [periplasm] -> ADP [cytosol] + H+ [cytosol] + L-histidine [cytosol] + phosphate [cytosol]

637. L histidine transport in via proton symport, periplasmatic (HISt2pp)
   H+ [periplasm] + L-histidine [periplasm] -> H+ [cytosol] + L-histidine [cytosol]

638. Hesperetin 3,7-Diglucuronide diffusion extracellular to periplasm (HST_37_DIGLCtex)
   Hesperetin 3,7-Diglucuronide [extracellular space] <-> Hesperetin 3,7-Diglucuronide [periplasm]

639. Glucuronate transport in via proton symport Hesperetin 3 7-Diglucuronide, periplasmatic (HST_37_DIGLCt2pp)
   H+ [periplasm] + Hesperetin 3,7-Diglucuronide [periplasm] -> H+ [cytosol] + Hesperetin 3,7-Diglucuronide [cytosol]

640. Hesperetin 3-O-Glucuronide 7-Sulfate diffusion extracellular to periplasm (HST_3GLC_7Stex)
   Hesperetin 3-O-Glucuronide 7-Sulfate [extracellular space] <-> Hesperetin 3-O-Glucuronide 7-Sulfate [periplasm]

641. Glucuronate transport in via proton symport Hesperetin 3-O-Glucuronide 7-Sulfate, periplasmatic (HST_3GLC_7St2pp)
   H+ [periplasm] + Hesperetin 3-O-Glucuronide 7-Sulfate [periplasm] -> H+ [cytosol] + Hesperetin 3-O-Glucuronide 7-Sulfate [cytosol]

642. Hesperetin 3-O-Glucuronide (Aglycone Of Hesperidin) diffusion extracellular to periplasm (HST_3_GLCtex)
   Hesperetin 3-O-Glucuronide (Aglycone Of Hesperidin) [extracellular space] <-> Hesperetin 3-O-Glucuronide (Aglycone Of Hesperidin) [periplasm]

643. Glucuronate transport in via proton symport Hesperetin 3-O-Glucuronide (Aglycone Of Hesperidin), periplasmatic (HST_3_GLCt2pp)
   H+ [periplasm] + Hesperetin 3-O-Glucuronide (Aglycone Of Hesperidin) [periplasm] -> H+ [cytosol] + Hesperetin 3-O-Glucuronide (Aglycone Of Hesperidin) [cytosol]

644. beta-glucuronidase reaction product export Hesperetin 3-O-Glucuronide (Aglycone Of Hesperidin), periplasmatic (HST_3_GLCtepp)
   Hesperetin 3-O-Glucuronide (Aglycone Of Hesperidin) [cytosol] -> Hesperetin 3-O-Glucuronide (Aglycone Of Hesperidin) [periplasm]

645. beta-glucuronidase reaction product export Hesperetin 3-O-Sulfate, periplasmatic (HST_3_Stepp)
   Hesperetin 3-O-Sulfate [cytosol] -> Hesperetin 3-O-Sulfate [periplasm]

646. Hesperetin 3-O-Sulfate diffusion extracellular to periplasm (HST_3_Stex)
   Hesperetin 3-O-Sulfate [extracellular space] <-> Hesperetin 3-O-Sulfate [periplasm]

647. Hesperetin 7-O-Glucuronide 3-Sulfate diffusion extracellular to periplasm (HST_7GLC_3Stex)
   Hesperetin 7-O-Glucuronide 3-Sulfate [extracellular space] <-> Hesperetin 7-O-Glucuronide 3-Sulfate [periplasm]

648. Glucuronate transport in via proton symport Hesperetin 7-O-Glucuronide 3-Sulfate, periplasmatic (HST_7GLC_3St2pp)
   H+ [periplasm] + Hesperetin 7-O-Glucuronide 3-Sulfate [periplasm] -> H+ [cytosol] + Hesperetin 7-O-Glucuronide 3-Sulfate [cytosol]

649. Hesperetin 7-O-Glucuronide (Aglycone Of Hesperidin) diffusion extracellular to periplasm (HST_7_GLCtex)
   Hesperetin 7-O-Glucuronide (Aglycone Of Hesperidin) [extracellular space] <-> Hesperetin 7-O-Glucuronide (Aglycone Of Hesperidin) [periplasm]

650. Glucuronate transport in via proton symport Hesperetin 7-O-Glucuronide (Aglycone Of Hesperidin), periplasmatic (HST_7_GLCt2pp)
   H+ [periplasm] + Hesperetin 7-O-Glucuronide (Aglycone Of Hesperidin) [periplasm] -> H+ [cytosol] + Hesperetin 7-O-Glucuronide (Aglycone Of Hesperidin) [cytosol]

651. beta-glucuronidase reaction product export Hesperetin 7-O-Glucuronide (Aglycone Of Hesperidin), periplasmatic (HST_7_GLCtepp)
   Hesperetin 7-O-Glucuronide (Aglycone Of Hesperidin) [cytosol] -> Hesperetin 7-O-Glucuronide (Aglycone Of Hesperidin) [periplasm]

652. beta-glucuronidase reaction product export Hesperetin 7-O-Sulfate, periplasmatic (HST_7_Stepp)
   Hesperetin 7-O-Sulfate [cytosol] -> Hesperetin 7-O-Sulfate [periplasm]

653. Hesperetin 7-O-Sulfate diffusion extracellular to periplasm (HST_7_Stex)
   Hesperetin 7-O-Sulfate [extracellular space] <-> Hesperetin 7-O-Sulfate [periplasm]

654. beta-glucuronidase reaction product export Hesperetin, periplasmatic (HSTtepp)
   Hesperetin [cytosol] -> Hesperetin [periplasm]

655. Hesperetin diffusion extracellular to periplasm (HSTtex)
   Hesperetin [extracellular space] <-> Hesperetin [periplasm]

656. Hypoxanthine diffusion extracellular to periplasm (HXANtex)
   Hypoxanthine [extracellular space] <-> Hypoxanthine [periplasm]

657. Hypoxanthine transport irreversible, periplasmatic (HYXNtipp)
   Hypoxanthine [periplasm] -> Hypoxanthine [cytosol]

658. proton diffusion extracellular to periplasm (Htex)
   H+ [extracellular space] <-> H+ [periplasm]

659. ibuprofen acyl glucuronide diffusion extracellular to periplasm (IBUPGLUCtex)
   ibuprofen acyl glucuronide [extracellular space] <-> ibuprofen acyl glucuronide [periplasm]

660. Glucuronate transport in via proton symport ibuprofen acyl glucuronide, periplasmatic (IBUPGLUCt2pp)
   H+ [periplasm] + ibuprofen acyl glucuronide [periplasm] -> H+ [cytosol] + ibuprofen acyl glucuronide [cytosol]

661. beta-glucuronidase reaction product export ibuprofen-S, periplasmatic (IBUP_Stepp)
   ibuprofen-S [cytosol] -> ibuprofen-S [periplasm]

662. ibuprofen-S diffusion extracellular to periplasm (IBUP_Stex)
   ibuprofen-S [extracellular space] <-> ibuprofen-S [periplasm]

663. L-Idonate diffusion extracellular to periplasm (IDON_Ltex)
   L-Idonate [extracellular space] <-> L-Idonate [periplasm]

664. L-idonate transport via proton symport, reversible, periplasmatic (IDONt2rpp), EC 3.6.3
   H+ [periplasm] + L-Idonate [periplasm] <-> H+ [cytosol] + L-Idonate [cytosol]

665. L-isoleucine diffusion extracellular to periplasm (ILE_Ltex)
   L-isoleucine [extracellular space] <-> L-isoleucine [periplasm]

666. L-isoleucine transport via ABC system, periplasmatic (ILEabcpp)
   ATP [cytosol] + H2O [cytosol] + L-isoleucine [periplasm] -> ADP [cytosol] + H+ [cytosol] + L-isoleucine [cytosol] + phosphate [cytosol]

667. L-isoleucine reversible transport via proton symport, periplasmatic (ILEt2rpp)
   H+ [periplasm] + L-isoleucine [periplasm] <-> H+ [cytosol] + L-isoleucine [cytosol]

668. Transport of L-Isoleucine  via Sodium Symport, periplasmatic (ILEt4pp)
   L-isoleucine [periplasm] + Sodium [periplasm] -> L-isoleucine [cytosol] + Sodium [cytosol]

669. Indomethacin Glucuronide diffusion extracellular to periplasm (IMN_GLCtex)
   Indomethacin Glucuronide [extracellular space] <-> Indomethacin Glucuronide [periplasm]

670. Glucuronate transport in via proton symport Indomethacin Glucuronide, periplasmatic (IMN_GLCt2pp)
   H+ [periplasm] + Indomethacin Glucuronide [periplasm] -> H+ [cytosol] + Indomethacin Glucuronide [cytosol]

671. beta-glucuronidase reaction product export Indomethacin, periplasmatic (IMNtepp)
   Indomethacin [cytosol] -> Indomethacin [periplasm]

672. Indomethacin diffusion extracellular to periplasm (IMNtex)
   Indomethacin [extracellular space] <-> Indomethacin [periplasm]

673. indole-3-acetate diffusion extracellular to periplasm (IND3ACtex)
   indole-3-acetate [extracellular space] <-> indole-3-acetate [periplasm]

674. Indole-3-acetate transport in via proton symport reversible, periplasmatic (IND3ACt2rpp)
   H+ [periplasm] + indole-3-acetate [periplasm] <-> H+ [cytosol] + indole-3-acetate [cytosol]

675. Indole diffusion extracellular to periplasm (INDOLEtex)
   Indole [extracellular space] <-> Indole [periplasm]

676. Indole transport via proton symport, reversible, periplasmatic (INDOLEt2rpp)
   H+ [periplasm] + Indole [periplasm] <-> H+ [cytosol] + Indole [cytosol]

677. Inosine diffusion extracellular to periplasm (INStex)
   Inosine [extracellular space] <-> Inosine [periplasm]

678. Inosine Transport in via Proton Symport, Reversible, periplasmatic (INSt2pp)
   H+ [periplasm] + Inosine [periplasm] <-> H+ [cytosol] + Inosine [cytosol]

679. Indanyl Glucuronide M1 diffusion extracellular to periplasm (INV_M1tex)
   Indanyl Glucuronide M1 [extracellular space] <-> Indanyl Glucuronide M1 [periplasm]

680. Glucuronate transport in via proton symport Indanyl Glucuronide M1, periplasmatic (INV_M1t2pp)
   H+ [periplasm] + Indanyl Glucuronide M1 [periplasm] -> H+ [cytosol] + Indanyl Glucuronide M1 [cytosol]

681. beta-glucuronidase reaction product export Indinavir, periplasmatic (INVtepp)
   Indinavir [cytosol] -> Indinavir [periplasm]

682. Indinavir diffusion extracellular to periplasm (INVtex)
   Indinavir [extracellular space] <-> Indinavir [periplasm]

683. Isethionic acid diffusion extracellular to periplasm (ISETACtex)
   Isethionic acid [extracellular space] <-> Isethionic acid [periplasm]

684. isethionate transport via ABC system, periplasmatic (ISETACabcpp)
   ATP [cytosol] + H2O [cytosol] + Isethionic acid [periplasm] -> ADP [cytosol] + H+ [cytosol] + Isethionic acid [cytosol] + phosphate [cytosol]

685. Isoniazid diffusion extracellular to periplasm (ISNZDtex)
   Isoniazid [extracellular space] <-> Isoniazid [periplasm]

686. Isoniazid permease, periplasmatic (ISNZDppp)
   Isoniazid [periplasm] <-> Isoniazid [cytosol]

687. Isosorbide 5-Mononitrate 2-Beta-D-Glucuronide diffusion extracellular to periplasm (ISOSORBIDE_5MN_GLCtex)
   Isosorbide 5-Mononitrate 2-Beta-D-Glucuronide [extracellular space] <-> Isosorbide 5-Mononitrate 2-Beta-D-Glucuronide [periplasm]

688. Glucuronate transport in via proton symport Isosorbide 5-Mononitrate 2-Beta-D-Glucuronide, periplasmatic (ISOSORBIDE_5MN_GLCt2pp)
   H+ [periplasm] + Isosorbide 5-Mononitrate 2-Beta-D-Glucuronide [periplasm] -> H+ [cytosol] + Isosorbide 5-Mononitrate 2-Beta-D-Glucuronide [cytosol]

689. beta-glucuronidase reaction product export Isosorbide 5-Mononitrate, periplasmatic (ISOSORBIDE_5MNtepp)
   Isosorbide 5-Mononitrate [cytosol] -> Isosorbide 5-Mononitrate [periplasm]

690. Isosorbide 5-Mononitrate  diffusion extracellular to periplasm (ISOSORBIDE_5MNtex)
   Isosorbide 5-Mononitrate [extracellular space] <-> Isosorbide 5-Mononitrate [periplasm]

691. Ketoprofen Glucuronide diffusion extracellular to periplasm (KPROFEN_GLCtex)
   Ketoprofen Glucuronide [extracellular space] <-> Ketoprofen Glucuronide [periplasm]

692. Glucuronate transport in via proton symport Ketoprofen Glucuronide, periplasmatic (KPROFEN_GLCt2pp)
   H+ [periplasm] + Ketoprofen Glucuronide [periplasm] -> H+ [cytosol] + Ketoprofen Glucuronide [cytosol]

693. beta-glucuronidase reaction product export Ketoprofen (2-(3-Benzoylphenyl)Propionic Acid), periplasmatic (KPROFENtepp)
   Ketoprofen (2-(3-Benzoylphenyl)Propionic Acid) [cytosol] -> Ketoprofen (2-(3-Benzoylphenyl)Propionic Acid) [periplasm]

694. Ketoprofen (2-(3-Benzoylphenyl)Propionic Acid) diffusion extracellular to periplasm (KPROFENtex)
   Ketoprofen (2-(3-Benzoylphenyl)Propionic Acid) [extracellular space] <-> Ketoprofen (2-(3-Benzoylphenyl)Propionic Acid) [periplasm]

695. potassium diffusion extracellular to periplasm (Ktex)
   potassium [extracellular space] <-> potassium [periplasm]

696. potassium transport via uniport reversible (facilitated diffusion), periplasmatic (Kt1rpp)
   potassium [periplasm] <-> potassium [cytosol]

697. potassium proton antiporter irreversible, periplasmatic (Kt3pp)
   H+ [periplasm] + potassium [cytosol] -> H+ [cytosol] + potassium [periplasm]

698. Lactulose diffusion extracellular to periplasm (LACTLtex)
   Lactulose [extracellular space] <-> Lactulose [periplasm]

699. Lactulose transport via proton symport, periplasmatic (LACTLtpp)
   H+ [periplasm] + Lactulose [periplasm] <-> H+ [cytosol] + Lactulose [cytosol]

700. D-lactate diffusion extracellular to periplasm (LAC_Dtex)
   D-lactate [extracellular space] <-> D-lactate [periplasm]

701. D-Lactate Transport via Proton Symport, periplasmatic (D_LACt2pp)
   H+ [periplasm] + D-lactate [periplasm] <-> H+ [cytosol] + D-lactate [cytosol]

702. L-lactate diffusion extracellular to periplasm (LAC_Ltex)
   L-lactate [extracellular space] <-> L-lactate [periplasm]

703. L-Lactate Reversible Transport via Proton Symport, periplasmatic (L_LACt2rpp)
   H+ [periplasm] + L-lactate [periplasm] <-> H+ [cytosol] + L-lactate [cytosol]

704. Lactose diffusion extracellular to periplasm (LCTStex)
   Lactose [extracellular space] <-> Lactose [periplasm]

705. lactose transport via ABC system (import), periplasmatic (LCTSabcpp)
   ATP [cytosol] + H2O [cytosol] + Lactose [periplasm] -> ADP [cytosol] + H+ [cytosol] + Lactose [cytosol] + phosphate [cytosol]

706. Lactose transport via proton symport, periplasmatic (LCTStpp)
   H+ [periplasm] + Lactose [periplasm] <-> H+ [cytosol] + Lactose [cytosol]

707. L-cysteate(1-) diffusion extracellular to periplasm (LCYSTtex)
   L-cysteate(1-) [extracellular space] <-> L-cysteate(1-) [periplasm]

708. L-cysteate transport via ABC system, periplasmatic (LCYSTabcpp)
   L-cysteate(1-) [periplasm] + ATP [cytosol] + H2O [cytosol] -> L-cysteate(1-) [cytosol] + ADP [cytosol] + H+ [cytosol] + phosphate [cytosol]

709. L-leucine diffusion extracellular to periplasm (LEU_Ltex)
   L-leucine [extracellular space] <-> L-leucine [periplasm]

710. L-leucine transport via ABC system, periplasmatic (LEUabcpp)
   ATP [cytosol] + H2O [cytosol] + L-leucine [periplasm] -> ADP [cytosol] + H+ [cytosol] + L-leucine [cytosol] + phosphate [cytosol]

711. L-leucine reversible transport via proton symport, periplasmatic (LEUt2rpp)
   H+ [periplasm] + L-leucine [periplasm] <-> H+ [cytosol] + L-leucine [cytosol]

712. Transport of L-Leucine via Sodium Symport, periplasmatic (LEUt4pp)
   L-leucine [periplasm] + Sodium [periplasm] -> L-leucine [cytosol] + Sodium [cytosol]

713. beta-glucuronidase reaction product export Losartan-E3174/ losartan-M6, periplasmatic (LST4EXPtepp)
   Losartan-E3174/ losartan-M6 [cytosol] -> Losartan-E3174/ losartan-M6 [periplasm]

714. Losartan-E3174/ losartan-M6 diffusion extracellular to periplasm (LST4EXPtex)
   Losartan-E3174/ losartan-M6 [extracellular space] <-> Losartan-E3174/ losartan-M6 [periplasm]

715. Losartan-N1-glucuronide diffusion extracellular to periplasm (LSTN1GLUCtex)
   Losartan-N1-glucuronide [extracellular space] <-> Losartan-N1-glucuronide [periplasm]

716. Glucuronate transport in via proton symport Losartan-N1-glucuronide, periplasmatic (LSTN1GLUCt2pp)
   H+ [periplasm] + Losartan-N1-glucuronide [periplasm] -> H+ [cytosol] + Losartan-N1-glucuronide [cytosol]

717. Losartan-M4 (glucuronide derivative) diffusion extracellular to periplasm (LSTNM4tex)
   Losartan-M4 (glucuronide derivative) [extracellular space] <-> Losartan-M4 (glucuronide derivative) [periplasm]

718. Glucuronate transport in via proton symport Losartan-M4 (glucuronide derivative), periplasmatic (LSTNM4t2pp)
   H+ [periplasm] + Losartan-M4 (glucuronide derivative) [periplasm] -> H+ [cytosol] + Losartan-M4 (glucuronide derivative) [cytosol]

719. Losartan-N2-glucuronide / Losartan-M7 diffusion extracellular to periplasm (LSTNM7tex)
   Losartan-N2-glucuronide / Losartan-M7 [extracellular space] <-> Losartan-N2-glucuronide / Losartan-M7 [periplasm]

720. Glucuronate transport in via proton symport Losartan-N2-glucuronide / Losartan-M7, periplasmatic (LSTNM7t2pp)
   H+ [periplasm] + Losartan-N2-glucuronide / Losartan-M7 [periplasm] -> H+ [cytosol] + Losartan-N2-glucuronide / Losartan-M7 [cytosol]

721. beta-glucuronidase reaction product export Losartan, periplasmatic (LSTNtepp)
   Losartan [cytosol] -> Losartan [periplasm]

722. Losartan diffusion extracellular to periplasm (LSTNtex)
   Losartan [extracellular space] <-> Losartan [periplasm]

723. Maltohexaose diffusion extracellular to periplasm (MALTHXtex)
   Maltohexaose [extracellular space] <-> Maltohexaose [periplasm]

724. maltohexaose transport via ABC system, periplasmatic (MALTHXabcpp)
   ATP [cytosol] + H2O [cytosol] + Maltohexaose [periplasm] -> ADP [cytosol] + H+ [cytosol] + Maltohexaose [cytosol] + phosphate [cytosol]

725. maltotriose diffusion extracellular to periplasm (MALTTRtex)
   maltotriose [extracellular space] <-> maltotriose [periplasm]

726. Maltotriose transport via ABC system, periplasmatic (MALTTRabcpp), EC 3.6.3
   ATP [cytosol] + H2O [cytosol] + maltotriose [periplasm] -> ADP [cytosol] + H+ [cytosol] + maltotriose [cytosol] + phosphate [cytosol]

727. Maltose diffusion extracellular to periplasm (MALTtex)
   Maltose [extracellular space] <-> Maltose [periplasm]

728. maltose transport via ABC system, periplasmatic (MALTabcpp), EC 3.6.3.19
   ATP [cytosol] + H2O [cytosol] + Maltose [periplasm] -> ADP [cytosol] + H+ [cytosol] + Maltose [cytosol] + phosphate [cytosol]

729. maltose transport via PEP:Pyr PTS, periplasmatic (MALTptspp)
   Maltose [periplasm] + Phosphoenolpyruvate [cytosol] -> Maltose 6-phosphate [cytosol] + Pyruvate [cytosol]

730. (S)-malate(2-) diffusion extracellular to periplasm (MAL_Ltex)
   L-malate [extracellular space] <-> L-malate [periplasm]

731. Malate transport via proton symport (2 H), periplasmatic (MALt2_2pp)
   2 H+ [periplasm] + L-malate [periplasm] -> 2 H+ [cytosol] + L-malate [cytosol]

732. D-Mannose 6-phosphate diffusion extracellular to periplasm (MAN6Ptex)
   D-Mannose 6-phosphate [extracellular space] <-> D-Mannose 6-phosphate [periplasm]

733. Mannose-6-phosphate transport via phosphate antiport, periplasmatic (MAN6Pt6_2pp)
   D-Mannose 6-phosphate [periplasm] + 2 phosphate [cytosol] -> D-Mannose 6-phosphate [cytosol] + 2 phosphate [periplasm]

734. mannotriose (beta-1,4) diffusion extracellular to periplasm (MANTRtex)
   mannotriose (beta-1,4) [extracellular space] <-> mannotriose (beta-1,4) [periplasm]

735. mannotriose transport via ABC transporter, periplasmatic (MANTRabcpp)
   ATP [cytosol] + H2O [cytosol] + mannotriose (beta-1,4) [periplasm] -> ADP [cytosol] + H+ [cytosol] + mannotriose (beta-1,4) [cytosol] + phosphate [cytosol]

736. D-Mannose diffusion extracellular to periplasm (MANtex)
   D-Mannose [extracellular space] <-> D-Mannose [periplasm]

737. mannose transport via ABC transporter, periplasmatic (MANabcpp)
   ATP [cytosol] + H2O [cytosol] + D-Mannose [periplasm] -> ADP [cytosol] + H+ [cytosol] + D-Mannose [cytosol] + phosphate [cytosol]

738. D-mannose transport via PEP:Pyr PTS, periplasmatic (MANptspp)
   D-Mannose [periplasm] + Phosphoenolpyruvate [cytosol] -> D-Mannose 6-phosphate [cytosol] + Pyruvate [cytosol]

739. Midazolam-Glucuronide diffusion extracellular to periplasm (MDZGLCtex)
   Midazolam-Glucuronide [extracellular space] <-> Midazolam-Glucuronide [periplasm]

740. Glucuronate transport in via proton symport Midazolam-glucuronide, periplasmatic (MDZGLCt2pp)
   H+ [periplasm] + Midazolam-Glucuronide [periplasm] -> H+ [cytosol] + Midazolam-Glucuronide [cytosol]

741. Midazolam Glucuronide diffusion extracellular to periplasm (MDZ_GLCtex)
   Midazolam Glucuronide [extracellular space] <-> Midazolam Glucuronide [periplasm]

742. Glucuronate transport in via proton symport Midazolam Glucuronide, periplasmatic (MDZ_GLCt2pp)
   H+ [periplasm] + Midazolam Glucuronide [periplasm] -> H+ [cytosol] + Midazolam Glucuronide [cytosol]

743. beta-glucuronidase reaction product export Midazolam, periplasmatic (MDZtepp)
   Midazolam [cytosol] -> Midazolam [periplasm]

744. Midazolam diffusion extracellular to periplasm (MDZtex)
   Midazolam [extracellular space] <-> Midazolam [periplasm]

745. methanol diffusion extracellular to periplasm (MEOHtex)
   methanol [extracellular space] <-> methanol [periplasm]

746. Methanol Diffusion, periplasmatic (MEOHt2pp)
   methanol [periplasm] <-> methanol [cytosol]

747. L-methionyl-L-alanine diffusion extracellular to periplasm (METALAtex)
   L-methionyl-L-alanine [extracellular space] <-> L-methionyl-L-alanine [periplasm]

748. L-methionyl-L-alanine transport via ABC system, periplasmatic (METALAabcpp)
   ATP [cytosol] + H2O [cytosol] + L-methionyl-L-alanine [periplasm] -> ADP [cytosol] + H+ [cytosol] + L-methionyl-L-alanine [cytosol] + phosphate [cytosol]

749. L-methionine-R-sulfoxide diffusion extracellular to periplasm (METSOX_R_Ltex)
   L-methionine-R-sulfoxide [extracellular space] <-> L-methionine-R-sulfoxide [periplasm]

750. L-methionine R-oxide transport via ABC system, periplasmatic (METSOX2abcpp)
   ATP [cytosol] + H2O [cytosol] + L-methionine-R-sulfoxide [periplasm] -> ADP [cytosol] + H+ [cytosol] + L-methionine-R-sulfoxide [cytosol] + phosphate [cytosol]

751. L-Methionine Sulfoxide diffusion extracellular to periplasm (METSOX_S_Ltex)
   L-Methionine Sulfoxide [extracellular space] <-> L-Methionine Sulfoxide [periplasm]

752. L-methionine S-oxide transport via ABC system, periplasmatic (METSOX1abcpp)
   ATP [cytosol] + H2O [cytosol] + L-Methionine Sulfoxide [periplasm] -> ADP [cytosol] + H+ [cytosol] + L-Methionine Sulfoxide [cytosol] + phosphate [cytosol]

753. D-Methionine diffusion extracellular to periplasm (MET_Dtex)
   D-Methionine [extracellular space] <-> D-Methionine [periplasm]

754. D-methionine transport via ABC system, periplasmatic (METDabcpp)
   ATP [cytosol] + H2O [cytosol] + D-Methionine [periplasm] -> ADP [cytosol] + H+ [cytosol] + D-Methionine [cytosol] + phosphate [cytosol]

755. L-methionine diffusion extracellular to periplasm (MET_Ltex)
   L-methionine [extracellular space] <-> L-methionine [periplasm]

756. L-methionine transport via ABC system, periplasmatic (METabcpp)
   ATP [cytosol] + H2O [cytosol] + L-methionine [periplasm] -> ADP [cytosol] + H+ [cytosol] + L-methionine [cytosol] + phosphate [cytosol]

757. magnesium diffusion extracellular to periplasm (MG2tex)
   magnesium [extracellular space] <-> magnesium [periplasm]

758. magnesium transport via ABC system, periplasmatic (MG2abcpp)
   ATP [cytosol] + H2O [cytosol] + magnesium [periplasm] -> ADP [cytosol] + H+ [cytosol] + magnesium [cytosol] + phosphate [cytosol]

759. magnesium transport in/out via permease (no H+), periplasmatic (MGt5pp)
   magnesium [cytosol] <-> magnesium [periplasm]

760. Misonidazole Glucuronide diffusion extracellular to periplasm (MISO_GLCtex)
   Misonidazole Glucuronide [extracellular space] <-> Misonidazole Glucuronide [periplasm]

761. Glucuronate transport in via proton symport Misonidazole Glucuronide, periplasmatic (MISO_GLCt2pp)
   H+ [periplasm] + Misonidazole Glucuronide [periplasm] -> H+ [cytosol] + Misonidazole Glucuronide [cytosol]

762. beta-glucuronidase reaction product export Misonidazole, periplasmatic (MISOtepp)
   Misonidazole [cytosol] -> Misonidazole [periplasm]

763. Misonidazole diffusion extracellular to periplasm (MISOtex)
   Misonidazole [extracellular space] <-> Misonidazole [periplasm]

764. Menaquinone Secretion/ Uptake (Menaquinone 8), periplasmatic (MK8tpp)
   Menaquinone 8 [cytosol] <-> Menaquinone 8 [periplasm]

765. Menaquinone 8 diffusion extracellular to periplasm (MQN8tex)
   Menaquinone 8 [extracellular space] <-> Menaquinone 8 [periplasm]